525283.9 (emmamglass/PATHGENN): Histidine metabolism
Organism: Fusobacterium nucleatum subsp. nucleatum ATCC 23726
9 reactions and 16 genes.
The model file names no subsystems; reactions are grouped by the subsystem or pathway that their identifiers have in BiGG, VMH, KEGG or MetaCyc, so a group may be only a fragment of its pathway.
The model names genes by KEGG entries, such as abi:Aboo_1135. These are probably homologs, not this organism's own genes.

1. 5-Formiminotetrahydrofolate:L-glutamate N-formiminotransferase, EC 2.1.2.5
   5-Formiminotetrahydrofolate + L-Glutamate ⇌ N-Formimino-L-glutamate + Tetrahydrofolate  (cytosol)
   Genes: abi:Aboo_1135 or fnu:FN0741 or acf:AciM339_1462 or fnu:FN1407

2. 4-imidazolone-5-propanoate amidohydrolase, EC 3.5.2.7
   4-Imidazolone-5-propanoate + H2O → N-Formimino-L-glutamate  (cytosol)
   Genes: fnu:FN0740 or agn:AFK25_06590 or fnu:FN1404 or amt:Amet_3148

3. 4,5-Dihydro-4-oxo-5-imidazolepropanoate hydro-lyase, EC 4.2.1.49
   4-Imidazolone-5-propanoate ⇌ H2O + Urocanate  (cytosol)
   Genes: fnu:FN1401 or fnu:FN0792

4. HISTIDPHOS-RXN, EC 3.1.3.15
   L-histidinol-phosphate + H2O → Phosphate + L-Histidinol  (cytosol)
   Genes: fnu:FN0428

5. Histidinol dehydrogenase, EC 1.1.1.23
   L-Histidinol + NAD ⇌ NADH + H+ + L-Histidinal  (cytosol)
   Genes: bcv:Bcav_2396

6. Histidinal dehydrogenase, EC 1.1.1.23
   L-Histidinal + H2O + NAD ⇌ NADH + 2 H+ + L-Histidine  (cytosol)
   Genes: bcv:Bcav_2396

7. L-Histidine Ammonia-Lyase (Urocanate-Forming), EC 4.3.1.3
   L-Histidine → Urocanate + NH3  (cytosol)
   Genes: fnu:FN0791 or fnu:FN1406

8. Imidazole acetaldehyde:NAD+ oxidoreductase, EC 1.2.1.3
   Imidazole acetaldehyde + H2O + NAD ⇌ 4-Imidazoleacetate + NADH + 2 H+  (cytosol)
   Genes: fhw:RN87_05310

9. N-Formimino-L-glutamate formiminohydrolase, EC 3.5.3.8
   Formamide + L-Glutamate → N-Formimino-L-glutamate + H2O  (cytosol)
   Genes: fnu:FN0662

Genes: abi:Aboo_1135, fnu:FN0741, acf:AciM339_1462, fnu:FN1407, fnu:FN0791, fnu:FN1406, fnu:FN0740, agn:AFK25_06590, fnu:FN1404, amt:Amet_3148, fnu:FN1401, fnu:FN0792, bcv:Bcav_2396, fnu:FN0428, fhw:RN87_05310, fnu:FN0662